One subsystem of Aliivibrio_salmonicida_A_NWS_MAG_00012__testmultiplegenomes.RAST.fbamodel (TheMEMOLab/SalmonMicrobialGenomeAtlas_SMGA), a genome-scale metabolic model of Aliivibrio salmonicida: 9 reactions and 8 genes.
The model file names no subsystems; reactions are grouped by the subsystem or pathway that their identifiers have in BiGG, VMH, KEGG or MetaCyc, so a group may be only a fragment of its pathway.

1. Thiamin hydrolase, EC 3.5.99.2
   H2O + Thiamin → H+ + Toxopyrimidine + 4-Methyl-5--2-hydroxyethyl-thiazole  (cytosol_0)
   Genes: Aliivibrio_salmonicida_A_NWS_MAG_00012__testmultiplegenomes.RAST.CDS.2666

2. ATP:4-amino-5-hydroxymethyl-2-methylpyrimidine 5-phosphotransferase, EC 2.7.1.49
   ATP + Toxopyrimidine → ADP + H+ + 4-Amino-5-phosphomethyl-2-methylpyrimidine  (cytosol_0)
   Genes: Aliivibrio_salmonicida_A_NWS_MAG_00012__testmultiplegenomes.RAST.CDS.2662

3. ATP:4-amino-2-methyl-5-phosphomethylpyrimidine phosphotransferase, EC 2.7.4.7
   ATP + H+ + 4-Amino-5-phosphomethyl-2-methylpyrimidine → ADP + 4-Amino-2-methyl-5-diphosphomethylpyrimidine  (cytosol_0)
   Genes: Aliivibrio_salmonicida_A_NWS_MAG_00012__testmultiplegenomes.RAST.CDS.2662

4. 2 methyl 4 amino 5 hydroxymethylpyrimidine diphosphate 4 methyl 5 2 phosphoethyl thiazole 2 methyl 4 aminopyridine 5 methenyltransferase, EC 2.5.1.3
   4-Methyl-5--2-phosphoethyl-thiazole + 4-Amino-2-methyl-5-diphosphomethylpyrimidine → PPi + Thiamine phosphate  (cytosol_0)
   Genes: Aliivibrio_salmonicida_A_NWS_MAG_00012__testmultiplegenomes.RAST.CDS.568 or Aliivibrio_salmonicida_A_NWS_MAG_00012__testmultiplegenomes.RAST.CDS.2668

5. ATP:thiamin-phosphate phosphotransferase, EC 2.7.4.16
   ATP + H+ + Thiamine phosphate → ADP + TPP  (cytosol_0)
   Genes: Aliivibrio_salmonicida_A_NWS_MAG_00012__testmultiplegenomes.RAST.CDS.1539

6. thiamine phosphate diphosphorylase, EC 2.5.1.3
   2 H+ + 4-Amino-2-methyl-5-diphosphomethylpyrimidine + 2-(2-Carboxy-4-methylthiazol-5-yl)ethyl phosphate → CO2 + PPi + Thiamine phosphate  (cytosol_0)
   Genes: Aliivibrio_salmonicida_A_NWS_MAG_00012__testmultiplegenomes.RAST.CDS.568 or Aliivibrio_salmonicida_A_NWS_MAG_00012__testmultiplegenomes.RAST.CDS.2668

7. thiC gene name, EC 4.1.99.17
   S-Adenosyl-L-methionine + AIR ⇌ Formate + L-Methionine + H+ + CO + 4-Amino-5-phosphomethyl-2-methylpyrimidine + 5'-Deoxyadenosine  (cytosol_0)
   Genes: Aliivibrio_salmonicida_A_NWS_MAG_00012__testmultiplegenomes.RAST.CDS.569

8. ATP:4-methyl-5-(2-hydroxyethyl)-thiazole 2-phosphotransferase, EC 2.7.1.50
   ATP + 4-Methyl-5--2-hydroxyethyl-thiazole → ADP + H+ + 4-Methyl-5--2-phosphoethyl-thiazole  (cytosol_0)
   Genes: Aliivibrio_salmonicida_A_NWS_MAG_00012__testmultiplegenomes.RAST.CDS.2667

9. 1-Deoxy-D-xylulose-5-phosphate pyruvate-lyase (carboxylating), EC 2.2.1.7
   Pyruvate + H+ + Glyceraldehyde3-phosphate → CO2 + 1-deoxy-D-xylulose5-phosphate  (cytosol_0)
   Genes: Aliivibrio_salmonicida_A_NWS_MAG_00012__testmultiplegenomes.RAST.CDS.1533

Genes: Aliivibrio_salmonicida_A_NWS_MAG_00012__testmultiplegenomes.RAST.CDS.568, Aliivibrio_salmonicida_A_NWS_MAG_00012__testmultiplegenomes.RAST.CDS.2668, Aliivibrio_salmonicida_A_NWS_MAG_00012__testmultiplegenomes.RAST.CDS.2662, Aliivibrio_salmonicida_A_NWS_MAG_00012__testmultiplegenomes.RAST.CDS.2666, Aliivibrio_salmonicida_A_NWS_MAG_00012__testmultiplegenomes.RAST.CDS.1533, Aliivibrio_salmonicida_A_NWS_MAG_00012__testmultiplegenomes.RAST.CDS.2667, Aliivibrio_salmonicida_A_NWS_MAG_00012__testmultiplegenomes.RAST.CDS.1539, Aliivibrio_salmonicida_A_NWS_MAG_00012__testmultiplegenomes.RAST.CDS.569

Subsystem: Thiamine metabolism